# Carbon metabolism - Arthrobacter sp. Rue61a
KEGG pathway arr01200
Organism: Arthrobacter sp. Rue61a (Prokaryotes > Bacteria > Actinomycetota > Arthrobacter)
Projected from a reference pathway through KEGG orthologs, so not all of it need apply to this organism.
Class: Pathway map

Carbon metabolism is the most basic aspect of life. This map presents an overall view of central carbon metabolism, where the number of carbons is shown for each compound denoted by a circle, excluding a cofactor (CoA, CoM, THF, or THMPT) that is replaced by an asterisk. The map contains carbon utilization pathways of glycolysis (map00010), pentose phosphate pathway (map00030), and citrate cycle (map00020), and six known carbon fixation pathways (map00710 and map00720) as well as some pathways of methane metabolism (map00680). The six carbon fixation pathways are: (1) reductive pentose phosphate cycle (Calvin cycle) in plants and cyanobacteria that perform oxygenic photosynthesis, (2) reductive citrate cycle in photosynthetic green sulfur bacteria and some chemolithoautotrophs, (3) 3-hydroxypropionate bi-cycle in photosynthetic green nonsulfur bacteria, two variants of 4-hydroxybutyrate pathways in Crenarchaeota called (4) hydroxypropionate-hydroxybutyrate cycle and (5) dicarboxylate-hydroxybutyrate cycle, and (6) reductive acetyl-CoA pathway in methanogenic bacteria.

## Pentose phosphate pathway (Pentose phosphate cycle) (module M00004, complete in this genome)
1. beta-D-Glucose 6-phosphate => D-Glucono-1,5-lactone 6-phosphate. beta-D-Glucose 6-phosphate + NADP+ <=> D-Glucono-1,5-lactone 6-phosphate + NADPH + H+ (R02736, EC 1.1.1.363, 1.1.1.49). Catalysed by glucose-6-phosphate 1-dehydrogenase: zwf1 (ARUE_c22500), zwf2 (ARUE_c26140). Alternatively: beta-D-Glucose 6-phosphate + NAD+ <=> D-Glucono-1,5-lactone 6-phosphate + NADH + H+ (R10907, EC 1.1.1.363). Catalysed by glucose-6-phosphate 1-dehydrogenase: zwf1, zwf2.
2. D-Glucono-1,5-lactone 6-phosphate => 6-Phospho-D-gluconate. D-Glucono-1,5-lactone 6-phosphate + H2O <=> 6-Phospho-D-gluconate (R02035, EC 3.1.1.31). Catalysed by 6-phosphogluconolactonase: pgl (ARUE_c22480).
3. 6-Phospho-D-gluconate => D-Ribulose 5-phosphate. 6-Phospho-D-gluconate + NADP+ <=> D-Ribulose 5-phosphate + CO2 + NADPH + H+ (R01528, EC 1.1.1.44). Catalysed by 6-phosphogluconate dehydrogenase: ARUE_c00030, yqjI (ARUE_c25740). Alternatively: 6-Phospho-D-gluconate + NAD+ <=> D-Ribulose 5-phosphate + CO2 + NADH + H+ (R10221, EC 1.1.1.343). Catalysed by 6-phosphogluconate dehydrogenase: ARUE_c00030, yqjI.
4. D-Ribulose 5-phosphate <=> D-Xylulose 5-phosphate (R01529, EC 5.1.3.1). Catalysed by ribulose-phosphate 3-epimerase: rpe (ARUE_c17260).
5. From the product of step 3: D-Ribulose 5-phosphate <=> D-Ribose 5-phosphate. D-Ribose 5-phosphate <=> D-Ribulose 5-phosphate (R01056, EC 5.3.1.6). Catalysed by ribose 5-phosphate isomerase B: rpiB1 (ARUE_c10560), ARUE_c18630, rpiB2 (ARUE_c25430), rpiB3 (ARUE_c42640).
6. D-Ribose 5-phosphate + D-Xylulose 5-phosphate <=> Sedoheptulose 7-phosphate + D-Glyceraldehyde 3-phosphate. Sedoheptulose 7-phosphate + D-Glyceraldehyde 3-phosphate <=> D-Ribose 5-phosphate + D-Xylulose 5-phosphate (R01641, EC 2.2.1.1). Catalysed by transketolase: ARUE_c08130, ARUE_c08140, tkt (ARUE_c22530), ARUE_c37120, ARUE_c37130.
7. Sedoheptulose 7-phosphate + D-Glyceraldehyde 3-phosphate <=> D-Erythrose 4-phosphate + D-Fructose 6-phosphate (R08575, EC 2.2.1.2). Catalysed by transaldolase: tal (ARUE_c22520).
8. D-Erythrose 4-phosphate + D-Xylulose 5-phosphate <=> D-Fructose 6-phosphate + D-Glyceraldehyde 3-phosphate. D-Fructose 6-phosphate + D-Glyceraldehyde 3-phosphate <=> D-Erythrose 4-phosphate + D-Xylulose 5-phosphate (R01067, EC 2.2.1.1). Catalysed by transketolase: ARUE_c08130, ARUE_c08140, tkt, ARUE_c37120, ARUE_c37130.
9. D-Fructose 6-phosphate <=> alpha-D-Glucose 6-phosphate. alpha-D-Glucose 6-phosphate <=> D-Fructose 6-phosphate (R13199, EC 5.3.1.9). Catalysed by glucose-6-phosphate isomerase: pgi (ARUE_c22510).
10. alpha-D-Glucose 6-phosphate <=> beta-D-Glucose 6-phosphate (R02739, EC 5.3.1.9). Catalysed by glucose-6-phosphate isomerase: pgi.

## Glycolysis (Embden-Meyerhof pathway), glucose => pyruvate (module M00001, complete in this genome)
1. alpha-D-Glucose => alpha-D-Glucose 6-phosphate. ATP + alpha-D-Glucose <=> ADP + alpha-D-Glucose 6-phosphate (R01786, EC 2.7.1.2). Catalysed by glucokinase: glk (ARUE_232p01260), ARUE_c07750, glk (ARUE_c13820), glkA (ARUE_c15980). Alternatively: Polyphosphate + alpha-D-Glucose <=> Polyphosphate + alpha-D-Glucose 6-phosphate (R02189, EC 2.7.1.63). Catalysed by polyphosphate glucokinase: ppgK (ARUE_c16380).
2. alpha-D-Glucose 6-phosphate <=> D-Fructose 6-phosphate. Reaction R13199 (pgi), as in step 9 of module M00004.
3. D-Fructose 6-phosphate => D-Fructose 1,6-bisphosphate. ATP + D-Fructose 6-phosphate <=> ADP + D-Fructose 1,6-bisphosphate (R00756, EC 2.7.1.11). Catalysed by ATP-dependent phosphofructokinase / diphosphate-dependent phosphofructokinase: pfp (ARUE_c31240).
4. D-Fructose 1,6-bisphosphate <=> Glycerone phosphate + D-Glyceraldehyde 3-phosphate (R01068, EC 4.1.2.13). Catalysed by fructose-bisphosphate aldolase, class II: fba (ARUE_232p01280), fba1 (ARUE_c05240), fba2 (ARUE_c13840).
5. Glycerone phosphate <=> D-Glyceraldehyde 3-phosphate. D-Glyceraldehyde 3-phosphate <=> Glycerone phosphate (R01015, EC 5.3.1.1). Catalysed by triosephosphate isomerase (TIM): tpiA3 (ARUE_c22470).
6. D-Glyceraldehyde 3-phosphate <=> 3-Phospho-D-glyceroyl phosphate. D-Glyceraldehyde 3-phosphate + Orthophosphate + NAD+ <=> 3-Phospho-D-glyceroyl phosphate + NADH + H+ (R01061, EC 1.2.1.12). Catalysed by glyceraldehyde 3-phosphate dehydrogenase (phosphorylating): gap1 (ARUE_c22450), gap2 (ARUE_c25660).
7. 3-Phospho-D-glyceroyl phosphate <=> 3-Phospho-D-glycerate. ATP + 3-Phospho-D-glycerate <=> ADP + 3-Phospho-D-glyceroyl phosphate (R01512, EC 2.7.2.3). Catalysed by phosphoglycerate kinase: pgk (ARUE_c22460).
8. 3-Phospho-D-glycerate <=> 2-Phospho-D-glycerate. 2-Phospho-D-glycerate <=> 3-Phospho-D-glycerate (R01518, EC 5.4.2.11). Catalysed by 2,3-bisphosphoglycerate-dependent phosphoglycerate mutase: gpmA (ARUE_c08450).
9. 2-Phospho-D-glycerate <=> Phosphoenolpyruvate. 2-Phospho-D-glycerate <=> Phosphoenolpyruvate + H2O (R00658, EC 4.2.1.11). Catalysed by enolase 1/2/3: eno (ARUE_c11990).
10. Phosphoenolpyruvate => Pyruvate. ATP + Pyruvate <=> ADP + Phosphoenolpyruvate (R00200, EC 2.7.1.40). Catalysed by pyruvate kinase: pyk (ARUE_c17470).

## Citrate cycle (TCA cycle, Krebs cycle) (module M00009, complete in this genome)
1. Acetyl-CoA + Oxaloacetate <=> Citrate. Citrate + CoA <=> Acetyl-CoA + H2O + Oxaloacetate (R00351, EC 2.3.3.1, 2.3.3.5). Catalysed by citrate synthase: gltA2 (ARUE_c29480); 2-methylcitrate synthase: gltA1 (ARUE_c15700).
2. Citrate => Isocitrate. Citrate <=> cis-Aconitate + H2O (R01325, EC 4.2.1.3). Catalysed by aconitate hydratase: acnA (ARUE_c16940). Then: Isocitrate <=> cis-Aconitate + H2O (R01900, EC 4.2.1.3). Catalysed by aconitate hydratase: acnA. Alternatively: Citrate <=> Isocitrate (R01324, EC 4.2.1.3). Catalysed by aconitate hydratase: acnA.
3. Isocitrate => 2-Oxoglutarate. Isocitrate + NADP+ <=> Oxalosuccinate + NADPH + H+ (R01899, EC 1.1.1.42). Catalysed by isocitrate dehydrogenase: icd (ARUE_c11370). Then: Oxalosuccinate <=> 2-Oxoglutarate + CO2 (R00268, EC 1.1.1.42). Catalysed by isocitrate dehydrogenase: icd. Alternatively: Isocitrate + NADP+ <=> 2-Oxoglutarate + CO2 + NADPH + H+ (R00267, EC 1.1.1.42). Catalysed by isocitrate dehydrogenase: icd.
4. 2-Oxoglutarate + Enzyme N6-(lipoyl)lysine => [Dihydrolipoyllysine-residue succinyltransferase] S-succinyldihydrolipoyllysine. 2-Oxoglutarate + Thiamin diphosphate <=> 3-Carboxy-1-hydroxypropyl-ThPP + CO2 (R00621, EC 1.2.4.2). Catalysed by multifunctional 2-oxoglutarate metabolism enzyme: kgd (ARUE_c27920). Then: 3-Carboxy-1-hydroxypropyl-ThPP + Enzyme N6-(lipoyl)lysine <=> [Dihydrolipoyllysine-residue succinyltransferase] S-succinyldihydrolipoyllysine + Thiamin diphosphate (R03316, EC 1.2.4.2). Catalysed by multifunctional 2-oxoglutarate metabolism enzyme: kgd. Alternatively: 2-Oxoglutarate + Enzyme N6-(lipoyl)lysine <=> [Dihydrolipoyllysine-residue succinyltransferase] S-succinyldihydrolipoyllysine + CO2 (R01700, EC 1.2.4.2). Catalysed by multifunctional 2-oxoglutarate metabolism enzyme: kgd.
5. [Dihydrolipoyllysine-residue succinyltransferase] S-succinyldihydrolipoyllysine => Succinyl-CoA + Enzyme N6-(dihydrolipoyl)lysine. Succinyl-CoA + Enzyme N6-(dihydrolipoyl)lysine <=> CoA + [Dihydrolipoyllysine-residue succinyltransferase] S-succinyldihydrolipoyllysine (R02570, EC 2.3.1.61). Catalysed by multifunctional 2-oxoglutarate metabolism enzyme: kgd.
6. Enzyme N6-(dihydrolipoyl)lysine => Enzyme N6-(lipoyl)lysine. Enzyme N6-(dihydrolipoyl)lysine + NAD+ <=> Enzyme N6-(lipoyl)lysine + NADH + H+ (R07618, EC 1.8.1.4). Catalysed by dihydrolipoyl dehydrogenase: bfmBC (ARUE_c16600).
7. Succinyl-CoA <=> Succinate. ATP + Succinate + CoA <=> ADP + Orthophosphate + Succinyl-CoA (R00405, EC 6.2.1.5). Catalysed by succinyl-CoA synthetase alpha subunit: sucD (ARUE_c09990); succinyl-CoA synthetase beta subunit: sucC (ARUE_c09980).
8. Succinate <=> Fumarate. Quinone + Succinate <=> Hydroquinone + Fumarate (R02164, EC 1.3.5.1). Catalysed by succinate dehydrogenase flavoprotein subunit: ARUE_c05370, sdhA (ARUE_c11810); succinate dehydrogenase iron-sulfur subunit: sdhB (ARUE_c11800); succinate dehydrogenase cytochrome b subunit: sdhC (ARUE_c11830); succinate dehydrogenase membrane anchor subunit: sdhD (ARUE_c11820).
9. Fumarate <=> (S)-Malate. (S)-Malate <=> Fumarate + H2O (R01082, EC 4.2.1.2). Catalysed by fumarate hydratase, class II: fumC (ARUE_c12360).
10. (S)-Malate => Oxaloacetate. (S)-Malate + NAD+ <=> Oxaloacetate + NADH + H+ (R00342, EC 1.1.1.37). Catalysed by malate dehydrogenase: mdh (ARUE_c05390). Alternatively: (S)-Malate + Quinone <=> Oxaloacetate + Hydroquinone (R00361, EC 1.1.5.4). Catalysed by malate dehydrogenase (quinone): mqo (ARUE_c26750).

## Methylcitrate cycle (module M00982, complete in this genome)
1. Oxaloacetate + Propanoyl-CoA <=> 2-Methylcitrate. 2-Methylcitrate + CoA <=> Propanoyl-CoA + Oxaloacetate + H2O (R00931, EC 2.3.3.5). Catalysed by 2-methylcitrate synthase: gltA1.
2. 2-Methylcitrate => 2-Methyl-trans-aconitate. Reaction R11263. No gene is listed for this step.
3. 2-Methyl-trans-aconitate => (Z)-But-2-ene-1,2,3-tricarboxylate. Reaction R11264. No gene is listed for this step.
  Alternative to steps 2-3: 2-Methylcitrate => (Z)-But-2-ene-1,2,3-tricarboxylate. 2-Methylcitrate <=> (Z)-But-2-ene-1,2,3-tricarboxylate + H2O (R04424, EC 4.2.1.79). Catalysed by 2-methylcitrate dehydratase: prpD (ARUE_c15720).
4. (Z)-But-2-ene-1,2,3-tricarboxylate <=> (2S,3R)-3-Hydroxybutane-1,2,3-tricarboxylate. (2S,3R)-3-Hydroxybutane-1,2,3-tricarboxylate <=> (Z)-But-2-ene-1,2,3-tricarboxylate + H2O (R04425, EC 4.2.1.99). Catalysed by aconitate hydratase A / 2-methylisocitrate dehydratase: acnA.
5. (2S,3R)-3-Hydroxybutane-1,2,3-tricarboxylate <=> Succinate. (2S,3R)-3-Hydroxybutane-1,2,3-tricarboxylate <=> Pyruvate + Succinate (R00409, EC 4.1.3.30). Catalysed by isocitrate/methylisocitrate lyase: ARUE_c06840; methylisocitrate lyase: prpB (ARUE_c15710).
6. Succinate <=> Fumarate. Reaction R02164 (ARUE_c05370, sdhA, sdhB, sdhC, sdhD), as in step 8 of module M00009.
7. Fumarate <=> (S)-Malate. Reaction R01082 (fumC), as in step 9 of module M00009.
8. (S)-Malate => Oxaloacetate. Reaction R00342 (mdh), as in step 10 of module M00009. Alternatively: Reaction R00361 (mqo), as in step 10 of module M00009.

## Formaldehyde assimilation, ribulose monophosphate pathway (module M00345, complete in this genome)
1. D-Ribulose 5-phosphate + Formaldehyde <=> D-arabino-Hex-3-ulose 6-phosphate (R05338, EC 4.1.2.43). Catalysed by 3-hexulose-6-phosphate synthase: rmpA (ARUE_c04640).
2. D-arabino-Hex-3-ulose 6-phosphate <=> D-Fructose 6-phosphate (R05339, EC 5.3.1.27). Catalysed by 6-phospho-3-hexuloisomerase: rmpB (ARUE_c04630).
3. D-Fructose 6-phosphate => D-Fructose 1,6-bisphosphate. Reaction R00756 (pfp), as in step 3 of module M00001.
4. D-Fructose 1,6-bisphosphate <=> D-Glyceraldehyde 3-phosphate. Reaction R01068 (fba, fba1, fba2), as in step 4 of module M00001.

## Glyoxylate cycle (module M00012, complete in this genome)
1. Acetyl-CoA + Oxaloacetate <=> Citrate. Reaction R00351 (gltA2, gltA1), as in step 1 of module M00009.
2. Citrate => cis-Aconitate. Reaction R01325 (acnA), as in step 2 of module M00009.
3. cis-Aconitate => Isocitrate. Reaction R01900 (acnA), as in step 2 of module M00009.
4. Isocitrate => Glyoxylate. Isocitrate <=> Succinate + Glyoxylate (R00479, EC 4.1.3.1). Catalysed by isocitrate/methylisocitrate lyase: ARUE_c06840.
5. Acetyl-CoA + Glyoxylate <=> (S)-Malate. (S)-Malate + CoA <=> Acetyl-CoA + H2O + Glyoxylate (R00472, EC 2.3.3.9). Catalysed by malate synthase: ARUE_c06830, ARUE_c35440.
6. (S)-Malate <=> Oxaloacetate. Reaction R00342 (mdh), as in step 10 of module M00009.

## Glycine cleavage system (module M00621, complete in this genome)
1. Glycine + Lipoylprotein <=> [Protein]-S8-aminomethyldihydrolipoyllysine + CO2 (R03425, EC 1.4.4.2). Catalysed by glycine cleavage system P protein (glycine dehydrogenase): gcvP1 (ARUE_c09380), gcvP2 (ARUE_c41470).
2. [Protein]-S8-aminomethyldihydrolipoyllysine + Tetrahydrofolate <=> Dihydrolipoylprotein + 5,10-Methylenetetrahydrofolate + Ammonia (R04125, EC 2.1.2.10). Catalysed by glycine cleavage system T protein (aminomethyltransferase): gcvT1 (ARUE_c09390), gcvT2 (ARUE_c41460).
3. Dihydrolipoylprotein => Lipoylprotein. Dihydrolipoylprotein + NAD+ <=> Lipoylprotein + NADH + H+ (R03815, EC 1.8.1.4). Catalysed by dihydrolipoyl dehydrogenase: bfmBC.
4. From the substrate of step 2: Glycine + Tetrahydrofolate => Ammonia + 5,10-Methylenetetrahydrofolate. Glycine + Tetrahydrofolate + NAD+ <=> 5,10-Methylenetetrahydrofolate + Ammonia + CO2 + NADH + H+ (R01221, EC 1.4.1.27). Catalysed by glycine cleavage system P protein (glycine dehydrogenase): gcvP1, gcvP2; dihydrolipoyl dehydrogenase: bfmBC; glycine cleavage system T protein (aminomethyltransferase): gcvT1, gcvT2; glycine cleavage system H protein: gcvH1 (ARUE_c09400), gcvH2 (ARUE_c15900), gcvH3 (ARUE_c41450).

## Serine biosynthesis, glycerate-3P => serine (module M00020, complete in this genome)
1. 3-Phospho-D-glycerate => 3-Phosphonooxypyruvate. 3-Phospho-D-glycerate + NAD+ <=> 3-Phosphonooxypyruvate + NADH + H+ (R01513, EC 1.1.1.95). Catalysed by D-3-phosphoglycerate dehydrogenase / 2-oxoglutarate reductase: serA2 (ARUE_c18040), serA3 (ARUE_c26610).
2. 3-Phosphonooxypyruvate => O-Phospho-L-serine. O-Phospho-L-serine + 2-Oxoglutarate <=> 3-Phosphonooxypyruvate + L-Glutamate (R04173, EC 2.6.1.52). Catalysed by phosphoserine aminotransferase: serC (ARUE_c09680).
3. O-Phospho-L-serine => L-Serine. O-Phospho-L-serine + H2O <=> L-Serine + Orthophosphate (R00582, EC 3.1.3.3). Catalysed by phosphoserine phosphatase: ARUE_c22800.

## Cysteine biosynthesis, serine => cysteine (module M00021, complete in this genome)
1. L-Serine => O-Acetyl-L-serine. L-Serine + Acetyl-CoA <=> O-Acetyl-L-serine + CoA (R00586, EC 2.3.1.30). Catalysed by serine O-acetyltransferase: nifP (ARUE_c25720).
2. O-Acetyl-L-serine + Hydrogen sulfide => L-Cysteine. O-Acetyl-L-serine + Hydrogen sulfide <=> L-Cysteine + Acetate (R00897, EC 2.5.1.47). Catalysed by cysteine synthase: cysK (ARUE_c25710), ARUE_c27840.

## Phosphate acetyltransferase-acetate kinase pathway, acetyl-CoA => acetate (module M00579, complete in this genome)
1. Acetyl-CoA <=> Acetyl phosphate. Acetyl-CoA + Orthophosphate <=> CoA + Acetyl phosphate (R00230, EC 2.3.1.8). Catalysed by phosphate acetyltransferase: pta (ARUE_c19560).
2. Acetyl phosphate <=> Acetate. ATP + Acetate <=> ADP + Acetyl phosphate (R00315, EC 2.7.2.1). Catalysed by acetate kinase: ackA (ARUE_c19610).

## Reductive pentose phosphate cycle (Calvin cycle) (module M00165, partly present)
1. CO2 + D-Ribulose 1,5-bisphosphate => 3-Phospho-D-glycerate. Reaction R00024. No gene is listed for this step.
2. 3-Phospho-D-glycerate <=> 3-Phospho-D-glyceroyl phosphate. Reaction R01512 (pgk), as in step 7 of module M00001.
3. 3-Phospho-D-glyceroyl phosphate <=> D-Glyceraldehyde 3-phosphate. Reaction R01061 (gap1, gap2), as in step 6 of module M00001.
4. D-Glyceraldehyde 3-phosphate <=> Glycerone phosphate. Reaction R01015 (tpiA3), as in step 5 of module M00001.
5. D-Glyceraldehyde 3-phosphate + Glycerone phosphate <=> D-Fructose 1,6-bisphosphate. Reaction R01068 (fba, fba1, fba2), as in step 4 of module M00001.
6. D-Fructose 1,6-bisphosphate => D-Fructose 6-phosphate. D-Fructose 1,6-bisphosphate + H2O <=> D-Fructose 6-phosphate + Orthophosphate (R00762, EC 3.1.3.11). Catalysed by fructose-1,6-bisphosphatase II: ywjI (ARUE_c12390).
7. D-Fructose 6-phosphate + D-Glyceraldehyde 3-phosphate <=> D-Erythrose 4-phosphate + D-Xylulose 5-phosphate. Reaction R01067 (ARUE_c08130, ARUE_c08140, tkt, ARUE_c37120, ARUE_c37130), as in step 8 of module M00004.
8. D-Erythrose 4-phosphate + Glycerone phosphate => Sedoheptulose 1,7-bisphosphate. Sedoheptulose 1,7-bisphosphate <=> Glycerone phosphate + D-Erythrose 4-phosphate (R01829, EC 4.1.2.13). Catalysed by fructose-bisphosphate aldolase, class II: fba, fba1, fba2.
9. From the product of step 7: D-Erythrose 4-phosphate + D-Fructose 6-phosphate <=> Sedoheptulose 7-phosphate + D-Glyceraldehyde 3-phosphate. Reaction R08575 (tal), as in step 7 of module M00004.
10. From the product of step 8: Sedoheptulose 1,7-bisphosphate => Sedoheptulose 7-phosphate. Reaction R01845. No gene is listed for this step.
11. Sedoheptulose 7-phosphate + D-Glyceraldehyde 3-phosphate <=> D-Ribose 5-phosphate + D-Xylulose 5-phosphate. Reaction R01641 (ARUE_c08130, ARUE_c08140, tkt, ARUE_c37120, ARUE_c37130), as in step 6 of module M00004.
12. D-Ribose 5-phosphate <=> D-Ribulose 5-phosphate. Reaction R01056 (rpiB1, ARUE_c18630, rpiB2, rpiB3), as in step 5 of module M00004.
13. From the product of step 11: D-Xylulose 5-phosphate <=> D-Ribulose 5-phosphate. Reaction R01529 (rpe), as in step 4 of module M00004.
14. D-Ribulose 5-phosphate => D-Ribulose 1,5-bisphosphate. Reaction R01523. No gene is listed for this step.

## Reductive citrate cycle (Arnon-Buchanan cycle) (module M00173, partly present)
1. Acetyl-CoA <=> Pyruvate. Reaction R01196 or R10866. No gene is listed for this step.
2. Pyruvate => Phosphoenolpyruvate. ATP + Pyruvate + H2O <=> AMP + Phosphoenolpyruvate + Orthophosphate (R00199, EC 2.7.9.2). Catalysed by pyruvate, water dikinase: ppsA (ARUE_c20260).
3. Phosphoenolpyruvate => Oxaloacetate. Orthophosphate + Oxaloacetate <=> H2O + Phosphoenolpyruvate + CO2 (R00345, EC 4.1.1.31). Catalysed by phosphoenolpyruvate carboxylase: ppc (ARUE_c07170).
  Alternative to steps 2-3: Pyruvate => Oxaloacetate. ATP + Pyruvate + HCO3- <=> ADP + Orthophosphate + Oxaloacetate (R00344, EC 6.4.1.1). Catalysed by pyruvate carboxylase: ARUE_c15960.
4. Oxaloacetate <=> (S)-Malate. Reaction R00342 (mdh), as in step 10 of module M00009.
5. (S)-Malate <=> Fumarate. Reaction R01082 (fumC), as in step 9 of module M00009.
6. Fumarate <=> Succinate. Reaction R02164 (ARUE_c05370, sdhA, sdhB, sdhC, sdhD), as in step 8 of module M00009.
7. Succinate <=> Succinyl-CoA. Reaction R00405 (sucD, sucC), as in step 7 of module M00009.
8. Succinyl-CoA <=> 2-Oxoglutarate. Reaction R01197. No gene is listed for this step.
9. 2-Oxoglutarate <=> Isocitrate. Reaction R00267 (icd), as in step 3 of module M00009.
10. Isocitrate => cis-Aconitate. Reaction R01900 (acnA), as in step 2 of module M00009.
11. cis-Aconitate => Citrate. Reaction R01325 (acnA), as in step 2 of module M00009.
12. Citrate => (3S)-Citryl-CoA. Reaction R01322. No gene is listed for this step.
13. (3S)-Citryl-CoA => Oxaloacetate + Acetyl-CoA. Reaction R00354. No gene is listed for this step.

## Photorespiration (module M00532, partly present)
1. D-Ribulose 1,5-bisphosphate => 2-Phosphoglycolate + 3-Phospho-D-glycerate. Reaction R03140. No gene is listed for this step.
2. 2-Phosphoglycolate => Glycolate. Reaction R01334. No gene is listed for this step.
3. Glycolate + Oxygen => Glyoxylate + Hydrogen peroxide. Reaction R00475. No gene is listed for this step.
4. Hydrogen peroxide => Oxygen. 2 Hydrogen peroxide <=> Oxygen + 2 H2O (R00009, EC 1.11.1.6). Catalysed by catalase: katE (ARUE_c19980), katA (ARUE_c32080).
5. From the product of step 3: Glyoxylate + L-Glutamate => 2-Oxoglutarate + Glycine. Glycine + 2-Oxoglutarate <=> Glyoxylate + L-Glutamate (R00372, EC 2.6.1.44). Catalysed by alanine-glyoxylate transaminase / serine-glyoxylate transaminase / serine-pyruvate transaminase: ARUE_c36440.
  Alternative to step 5: Glyoxylate => Glycine. L-Alanine + Glyoxylate <=> Pyruvate + Glycine (R00369, EC 2.6.1.44). Catalysed by alanine-glyoxylate transaminase / serine-glyoxylate transaminase / serine-pyruvate transaminase: ARUE_c36440.
6. Glycine => L-Serine. 5,10-Methylenetetrahydrofolate + Glycine + H2O <=> Tetrahydrofolate + L-Serine (R00945, EC 2.1.2.1). Catalysed by glycine hydroxymethyltransferase: glyA1 (ARUE_c11630), glyA2 (ARUE_c39610), glyA3 (ARUE_c41440).
7. L-Serine + Glyoxylate <=> Hydroxypyruvate + Glycine (R00588, EC 2.6.1.45). Catalysed by alanine-glyoxylate transaminase / serine-glyoxylate transaminase / serine-pyruvate transaminase: ARUE_c36440.
8. Hydroxypyruvate => D-Glycerate. Reaction R01388 or R01392. No gene is listed for this step.
9. D-Glycerate => 3-Phospho-D-glycerate. Reaction R01514. No gene is listed for this step.
10. From the product of step 7: Glycine => Ammonia. Reaction R01221 (gcvP1, gcvP2, bfmBC, gcvT1, gcvT2, gcvH1, gcvH2, gcvH3), as in step 4 of module M00621.

## Semi-phosphorylative Entner-Doudoroff pathway, gluconate => glycerate-3P (module M00308, partly present)
1. D-Gluconic acid => 2-Dehydro-3-deoxy-D-gluconate. Reaction R01538. No gene is listed for this step.
2. 2-Dehydro-3-deoxy-D-gluconate => 2-Dehydro-3-deoxy-6-phospho-D-gluconate. ATP + 2-Dehydro-3-deoxy-D-gluconate <=> ADP + 2-Dehydro-3-deoxy-6-phospho-D-gluconate (R01541, EC 2.7.1.45). Catalysed by 2-dehydro-3-deoxygluconokinase: kdgK (ARUE_c42060).
3. 2-Dehydro-3-deoxy-6-phospho-D-gluconate <=> D-Glyceraldehyde 3-phosphate + Pyruvate (R05605, EC 4.1.2.14). Catalysed by 2-dehydro-3-deoxyphosphogluconate aldolase / (4S)-4-hydroxy-2-oxoglutarate aldolase: ARUE_c19750, ARUE_c42030.
4. D-Glyceraldehyde 3-phosphate <=> 3-Phospho-D-glyceroyl phosphate. Reaction R01061 (gap1, gap2), as in step 6 of module M00001.
5. 3-Phospho-D-glyceroyl phosphate <=> 3-Phospho-D-glycerate. Reaction R01512 (pgk), as in step 7 of module M00001.

## Further reactions
  Acetyl-CoA => Malonyl-CoA. ATP + Acetyl-CoA + HCO3- <=> ADP + Orthophosphate + Malonyl-CoA (R00742, EC 6.4.1.2). Catalysed by acetyl-CoA/propionyl-CoA/long-chain acyl-CoA carboxylase, biotin carboxylase, biotin carboxyl carrier protein: bccA1 (ARUE_c00510), bccA2 (ARUE_c13260).
  Propanoyl-CoA => (S)-Methylmalonyl-CoA. ATP + Propanoyl-CoA + HCO3- <=> ADP + Orthophosphate + (S)-Methylmalonyl-CoA (R01859, EC 6.4.1.3). Catalysed by propionyl-CoA carboxylase beta subunit: pccB (ARUE_c13340); acetyl-CoA/propionyl-CoA/long-chain acyl-CoA carboxylase, biotin carboxylase, biotin carboxyl carrier protein: bccA1, bccA2.
  Crotonoyl-CoA <=> (S)-3-Hydroxybutanoyl-CoA. (S)-3-Hydroxybutanoyl-CoA <=> Crotonoyl-CoA + H2O (R03026, EC 4.2.1.150). Catalysed by short-chain-enoyl-CoA hydratase: crt1 (ARUE_c18780), crt2 (ARUE_c33970).
  Acetoacetyl-CoA <=> Acetyl-CoA. 2 Acetyl-CoA <=> CoA + Acetoacetyl-CoA (R00238, EC 2.3.1.9). Catalysed by acetyl-CoA C-acetyltransferase: ARUE_c04390, fadA (ARUE_c12140), ARUE_c22670, fadI (ARUE_c22960), ARUE_c31070.
  (S)-Malate <=> Pyruvate. (S)-Malate + NAD+ <=> Pyruvate + CO2 + NADH + H+ (R00214, EC 1.1.1.38). Catalysed by malate dehydrogenase (oxaloacetate-decarboxylating): ARUE_c35430, ytsJ (ARUE_c39700).
  Acetate => Acetyl-CoA. ATP + Acetate + CoA <=> AMP + Diphosphate + Acetyl-CoA (R00235, EC 6.2.1.1). Catalysed by acetyl-CoA synthetase: acsm (ARUE_c04800), acsA (ARUE_c34910).
  Formate + Tetrahydrofolate => 10-Formyltetrahydrofolate. Tetrahydrofolate + Formate + ATP <=> ADP + Orthophosphate + 10-Formyltetrahydrofolate (R00943, EC 6.3.4.3). Catalysed by formate--tetrahydrofolate ligase: fhs (ARUE_c30430).
  10-Formyltetrahydrofolate => 5,10-Methenyltetrahydrofolate. 5,10-Methenyltetrahydrofolate + H2O <=> 10-Formyltetrahydrofolate + H+ (R01655, EC 3.5.4.9). Catalysed by methylenetetrahydrofolate dehydrogenase (NADP+) / methenyltetrahydrofolate cyclohydrolase: folD1 (ARUE_c04510), folD2 (ARUE_c11640); methenyltetrahydrofolate cyclohydrolase: ARUE_c04520.
  5,10-Methenyltetrahydrofolate => 5,10-Methylenetetrahydrofolate. 5,10-Methylenetetrahydrofolate + NADP+ <=> 5,10-Methenyltetrahydrofolate + NADPH (R01220, EC 1.5.1.5). Catalysed by methylenetetrahydrofolate dehydrogenase (NADP+) / methenyltetrahydrofolate cyclohydrolase: folD1, folD2.
  Propanoyl-CoA => Propenoyl-CoA. Propanoyl-CoA + Oxygen <=> Propenoyl-CoA + Hydrogen peroxide (R12356, EC 1.3.3.6). Catalysed by acyl-CoA oxidase: ARUE_c22940.
  3-Oxopropanoate => Acetyl-CoA. 3-Oxopropanoate + CoA + NAD+ <=> Acetyl-CoA + CO2 + NADH + H+ (R00705, EC 1.2.1.18, 1.2.1.27). Catalysed by malonate-semialdehyde dehydrogenase (acetylating) / methylmalonate-semialdehyde dehydrogenase: mmsA (ARUE_c04690), iolA1 (ARUE_c20730), iolA2 (ARUE_c21330).
  3-Oxopropanoate => Acetyl-CoA. 3-Oxopropanoate + CoA + NADP+ <=> Acetyl-CoA + CO2 + NADPH + H+ (R00706, EC 1.2.1.18). Catalysed by malonate-semialdehyde dehydrogenase (acetylating) / methylmalonate-semialdehyde dehydrogenase: mmsA, iolA1, iolA2.
  D-Ribose 5-phosphate <=> 5-Phospho-alpha-D-ribose 1-diphosphate. ATP + D-Ribose 5-phosphate <=> AMP + 5-Phospho-alpha-D-ribose 1-diphosphate (R01049, EC 2.7.6.1). Catalysed by ribose-phosphate pyrophosphokinase: prs (ARUE_c12810).
  Pyruvate => Acetyl-CoA. Pyruvate + CoA + NAD+ <=> Acetyl-CoA + CO2 + NADH + H+ (R00209, EC 1.2.1.104). Catalysed by pyruvate dehydrogenase E1 component: aceE1 (ARUE_c20450), aceE2 (ARUE_c25880), aceE3 (ARUE_c35260); dihydrolipoyl dehydrogenase: bfmBC; pyruvate dehydrogenase E2 component (dihydrolipoyllysine-residue acetyltransferase): dltA (ARUE_c16590).
  Butanoyl-CoA => Crotonoyl-CoA. Butanoyl-CoA + FAD <=> FADH2 + Crotonoyl-CoA (R01175, EC 1.3.3.6). Catalysed by acyl-CoA oxidase: ARUE_c22940.
  (S)-3-Hydroxybutanoyl-CoA <=> Acetoacetyl-CoA. (S)-3-Hydroxybutanoyl-CoA + NADP+ <=> Acetoacetyl-CoA + NADPH + H+ (R01976, EC 1.1.1.157). Catalysed by 3-hydroxybutyryl-CoA dehydrogenase: ARUE_c10570, hbd (ARUE_c33960).
  2-Oxoglutarate => Succinyl-CoA. 2-Oxoglutarate + CoA + NAD+ <=> Succinyl-CoA + CO2 + NADH + H+ (R08549, EC 1.2.1.105). Catalysed by dihydrolipoyl dehydrogenase: bfmBC; multifunctional 2-oxoglutarate metabolism enzyme: kgd.
  alpha-D-Glucose 6-phosphate <=> beta-D-Fructose 6-phosphate (R02740, EC 5.3.1.9). Catalysed by glucose-6-phosphate isomerase: pgi.
  L-Serine => Ammonia + Pyruvate. L-Serine <=> Pyruvate + Ammonia (R00220, EC 4.3.1.17, 4.3.1.19). Catalysed by L-serine dehydratase: sdaA1 (ARUE_c09420), sdaA2 (ARUE_c19650), sdaA3 (ARUE_c39660), sdaA4 (ARUE_c41430); threonine dehydratase: tdcB (ARUE_c12190), ARUE_c38580.
  D-Gluconic acid => 6-Phospho-D-gluconate. ATP + D-Gluconic acid <=> ADP + 6-Phospho-D-gluconate (R01737, EC 2.7.1.12). Catalysed by gluconokinase: ARUE_c05010, ARUE_c28750.
  Formaldehyde => Formate. Formaldehyde + NAD+ + H2O <=> Formate + NADH + H+ (R00604, EC 1.2.1.46). Catalysed by glutathione-independent formaldehyde dehydrogenase: ARUE_c04490, fdhA (ARUE_c20010).
  Formaldehyde => 5,10-Methylenetetrahydromethanopterin. 5,6,7,8-Tetrahydromethanopterin + Formaldehyde <=> 5,10-Methylenetetrahydromethanopterin + H2O (R08058, EC 4.2.1.147). Catalysed by 5,6,7,8-tetrahydromethanopterin hydro-lyase: ARUE_c06130.
  Links beta-D-Glucose and D-Glucono-1,5-lactone. beta-D-Glucose + NAD+ <=> D-Glucono-1,5-lactone + NADH + H+ (R01520, EC 1.1.1.47). Catalysed by glucose 1-dehydrogenase: gdhII (ARUE_c19700).
  D-Glucono-1,5-lactone => D-Gluconic acid. D-Glucono-1,5-lactone + H2O <=> D-Gluconic acid (R01519, EC 3.1.1.17). Catalysed by gluconolactonase: gnl (ARUE_c05350).
  Links beta-D-Glucose and D-Glucono-1,5-lactone. beta-D-Glucose + NADP+ <=> D-Glucono-1,5-lactone + NADPH + H+ (R01521, EC 1.1.1.47). Catalysed by glucose 1-dehydrogenase: gdhII.

## Modules complete in this genome
  Serine biosynthesis, glycerate-3P => serine (M00020)
  Cysteine biosynthesis, serine => cysteine (M00021)
  Formaldehyde assimilation, ribulose monophosphate pathway (M00345)
  Citrate cycle, first carbon oxidation, oxaloacetate => 2-oxoglutarate (M00010)
  Citrate cycle, second carbon oxidation, 2-oxoglutarate => oxaloacetate (M00011)
  Glyoxylate cycle (M00012)
  Glycolysis, core module involving three-carbon compounds (M00002)
  Pentose phosphate pathway (Pentose phosphate cycle) (M00004)
  PRPP biosynthesis, ribose-5P => PRPP (M00005)
  Pentose phosphate pathway, oxidative phase, glucose-6P => ribulose-5P (M00006)
  Glycolysis (Embden-Meyerhof pathway), glucose => pyruvate (M00001)
  Pentose phosphate pathway, non-oxidative phase, fructose-6P => ribose-5P (M00007)
  Citrate cycle (TCA cycle, Krebs cycle) (M00009)
  Glycine cleavage system (M00621)
  Phosphate acetyltransferase-acetate kinase pathway, acetyl-CoA => acetate (M00579)
  CAM (Crassulacean acid metabolism), dark (M00168)
  Pyruvate oxidation, pyruvate => acetyl-CoA (M00307)
  Methylcitrate cycle (M00982)
